Pathway: Ascorbate and aldarate metabolism - Idiomarina loihiensis L2TR
KEGG pathway ilo00053
Organism: Idiomarina loihiensis L2TR (Prokaryotes > Bacteria > other Gammaproteobacteria > Idiomarina)
The steps and any description are KEGG's general ones. This genome's genes are matched to them by orthology.
Class: Metabolism > Carbohydrate metabolism

[UDP-GlcA/GalA biosynthesis, UDP-Glc => UDP-GlcA => UDP-GalA (module M00999, complete in this genome)]
(1) UDP-glucose => UDP-glucuronate. UDP-glucose + H2O + 2 NAD+ <=> UDP-glucuronate + 2 NADH + 2 H+ (R00286, EC 1.1.1.22). Catalysed by UDPglucose 6-dehydrogenase: ugd (IL0538).
(2) UDP-glucuronate <=> UDP-D-galacturonate (R01385, EC 5.1.3.6). Catalysed by UDP-glucuronate 4-epimerase: IL0564.

[Further reactions]
* D-Glucuronolactone <=> D-Glucarate. D-Glucuronolactone + NAD+ + 2 H2O <=> D-Glucarate + NADH + H+ (R02957, EC 1.2.1.3). Catalysed by aldehyde dehydrogenase (NAD+): IL1993.
* 2,5-Dioxopentanoate <=> 2-Oxoglutarate. 2,5-Dioxopentanoate + NADP+ + H2O <=> 2-Oxoglutarate + NADPH + H+ (R00264, EC 1.2.1.3). Catalysed by aldehyde dehydrogenase (NAD+): IL1993.

[Modules complete in this genome]
* UDP-GlcA/GalA biosynthesis, UDP-Glc => UDP-GlcA => UDP-GalA (M00999)
